Pentose and glucuronate interconversions - Ruegeria sp. AD91A
KEGG pathway rua00040
Organism: Ruegeria sp. AD91A (Prokaryotes > Bacteria > Alphaproteobacteria > Ruegeria)
Projected from a reference pathway through KEGG orthologs, so not all of it need apply to this organism.
Class: Metabolism > Carbohydrate metabolism

## Glucuronate degradation, glucuronate => pyruvate + glyceraldehyde-3P (module M00061, complete in this genome)
(1) D-Glucuronate <=> D-Fructuronate (R01482, EC 5.3.1.12). Catalysed by glucuronate isomerase: D1823_06615.
(2) D-Fructuronate <=> D-Mannonate. D-Mannonate + NAD+ <=> D-Fructuronate + NADH + H+ (R02454, EC 1.1.1.57). Catalysed by fructuronate reductase: D1823_06610.
(3) D-Mannonate <=> 2-Dehydro-3-deoxy-D-gluconate. D-Mannonate <=> 2-Dehydro-3-deoxy-D-gluconate + H2O (R05606, EC 4.2.1.8). Catalysed by mannonate dehydratase: uxuA (D1823_06635).
(4) 2-Dehydro-3-deoxy-D-gluconate <=> 2-Dehydro-3-deoxy-6-phospho-D-gluconate. ATP + 2-Dehydro-3-deoxy-D-gluconate <=> ADP + 2-Dehydro-3-deoxy-6-phospho-D-gluconate (R01541, EC 2.7.1.45). Catalysed by 2-dehydro-3-deoxygluconokinase: D1823_06605.
(5) 2-Dehydro-3-deoxy-6-phospho-D-gluconate <=> Pyruvate + D-Glyceraldehyde 3-phosphate. 2-Dehydro-3-deoxy-6-phospho-D-gluconate <=> D-Glyceraldehyde 3-phosphate + Pyruvate (R05605, EC 4.1.2.14). Catalysed by 2-dehydro-3-deoxyphosphogluconate aldolase / (4S)-4-hydroxy-2-oxoglutarate aldolase: D1823_09460.

## Further reactions
- UDP-glucose <=> UDP-glucuronate. UDP-glucose + H2O + 2 NAD+ <=> UDP-glucuronate + 2 NADH + 2 H+ (R00286, EC 1.1.1.22). Catalysed by UDPglucose 6-dehydrogenase: D1823_21285.
- D-Xylulose <=> D-Xylulose 5-phosphate. ATP + D-Xylulose <=> ADP + D-Xylulose 5-phosphate (R01639, EC 2.7.1.17). Catalysed by xylulokinase: xylB (D1823_08200).
- D-Glucose 1-phosphate => UDP-glucose. UTP + D-Glucose 1-phosphate <=> Diphosphate + UDP-glucose (R00289, EC 2.7.7.9). Catalysed by UTP--glucose-1-phosphate uridylyltransferase: D1823_21025.
- D-Galacturonate <=> D-Tagaturonate (R01983, EC 5.3.1.12). Catalysed by glucuronate isomerase: D1823_06615.
- D-Xylose => D-Xylonolactone. D-Xylose + NAD+ <=> D-Xylonolactone + NADH + H+ (R01429, EC 1.1.1.175). Catalysed by D-xylose 1-dehydrogenase: D1823_17730.
- D-Xylonate <=> 2-Dehydro-3-deoxy-D-xylonate. D-Xylonate <=> 2-Dehydro-3-deoxy-D-xylonate + H2O (R02429, EC 4.2.1.82). Catalysed by xylonate dehydratase: D1823_06535.
- 2,5-Dioxopentanoate => 2-Oxoglutarate. 2,5-Dioxopentanoate + NAD+ + H2O <=> 2-Oxoglutarate + NADH + H+ (R11768, EC 1.2.1.-). Catalysed by alpha-ketoglutaric semialdehyde dehydrogenase: D1823_14260.
- D-Xylose <=> D-Xylulose (R01432, EC 5.3.1.5). Catalysed by xylose isomerase: xylA (D1823_08160).
- D-Xylulose <=> D-Lyxose (R01898, EC 5.3.1.15). Catalysed by D-lyxose ketol-isomerase: D1823_15500, D1823_19470.
- 2-Dehydro-3-deoxy-D-gluconate <=> (4S)-4,6-Dihydroxy-2,5-dioxohexanoate. 2-Dehydro-3-deoxy-D-gluconate + NAD+ <=> (4S)-4,6-Dihydroxy-2,5-dioxohexanoate + NADH + H+ (R01542, EC 1.1.1.127). Catalysed by 2-dehydro-3-deoxy-D-gluconate 5-dehydrogenase: D1823_06655.
- D-Ribulose 5-phosphate <=> D-Xylulose 5-phosphate (R01529, EC 5.1.3.1). Catalysed by ribulose-phosphate 3-epimerase: D1823_10375.

## Modules complete in this genome
- Glucuronate degradation, glucuronate => pyruvate + glyceraldehyde-3P (M00061)
